One subsystem of KBase model GCF_000014125.1, a genome-scale metabolic model of Clostridium novyi NT: 43 reactions and 27 genes.
The model file names no subsystems; reactions are grouped by the subsystem or pathway that their identifiers have in BiGG, VMH, KEGG or MetaCyc, so a group may be only a fragment of its pathway.

reaction | equation | compartment | EC | gene rule | PMID
inosine:phosphate alpha-D-ribosyltransferase | Phosphate + Inosine <=> HYXN + Ribose 1-phosphate | cytosol | 2.4.2.1, 2.4.2.15 | NT01CX_RS03125 and deoD [NT01CX_RS07175] | -
IMP:diphosphate phospho-D-ribosyltransferase | PRPP + HYXN => PPi + H+ + IMP | cytosol | 2.4.2.8 | hpt [NT01CX_RS00860] and hpt [NT01CX_RS04650] | -
IMP:L-aspartate ligase (GDP-forming) | GTP + L-Aspartate + IMP => Phosphate + GDP + 2 H+ + Adenylosuccinate | cytosol | 6.3.4.4 | NT01CX_RS00195 | -
N6-(1,2-dicarboxyethyl)AMP AMP-lyase (fumarate-forming) | Adenylosuccinate <=> AMP + Fumarate | cytosol | 4.3.2.2 | purB [NT01CX_RS06145] | -
1-(5'-Phosphoribosyl)-5-amino-4-(N-succinocarboxamide)-imidazole AMP-lyase | SAICAR <=> H+ + Fumarate + AICAR | cytosol | 4.3.2.2 | purB [NT01CX_RS06145] | -
10-Formyltetrahydrofolate:5'-phosphoribosyl-5-amino-4-imidazolecarboxamide formyltransferase | 10-Formyltetrahydrofolate + AICAR <=> Tetrahydrofolate + FAICAR | cytosol | 2.1.2.3 | purH [NT01CX_RS07615] | -
10-Formyltetrahydrofolate:5'-phosphoribosylglycinamide formyltransferase | 10-Formyltetrahydrofolate + GAR <=> H+ + Tetrahydrofolate + N-Formyl-GAR | cytosol | 2.1.2.2 | purN [NT01CX_RS07620] | -
5'-Phosphoribosylformylglycinamide:L-glutamine amido-ligase (ADP-forming) | H2O + ATP + L-Glutamine + N-Formyl-GAR => ADP + Phosphate + L-Glutamate + H+ + 5'-Phosphoribosylformylglycinamidine | cytosol | 6.3.5.3 | NT01CX_RS07610 | -
2-(Formamido)-N1-(5-phosphoribosyl)acetamidine cyclo-ligase (ADP-forming) | ATP + 5'-Phosphoribosylformylglycinamidine <=> ADP + Phosphate + H+ + AIR | cytosol | 6.3.3.1 | purM [NT01CX_RS07625] | -
IMP 1,2-hydrolase (decyclizing) | H2O + IMP <=> FAICAR | cytosol | 2.1.2.3, 3.5.4.10 | purH [NT01CX_RS07615] | -
IMP:NAD+ oxidoreductase | H2O + NAD + IMP <=> NADH + H+ + XMP | cytosol | 1.1.1.205 | guaB [NT01CX_RS09930] | -
Xanthosine-5'-phosphate:ammonia ligase (AMP-forming) | ATP + NH3 + XMP => PPi + AMP + 3 H+ + GMP | cytosol | 6.3.4.1, 6.3.5.2 | - | -
ATP:GMP phosphotransferase | ATP + H+ + GMP <=> ADP + GDP | cytosol | 2.7.4.8 | gmk [NT01CX_RS06770] | -
Deoxyinosine:orthophosphate ribosyltransferase | Phosphate + Deoxyinosine <=> HYXN + deoxyribose-1-phosphate | cytosol | 2.4.2.1, 2.4.2.4 | NT01CX_RS03125 and deoD [NT01CX_RS07175] | -
Deoxyadenosine:orthophosphate ribosyltransferase | Phosphate + Deoxyadenosine <=> Adenine + deoxyribose-1-phosphate | cytosol | 2.4.2.1 | NT01CX_RS03125 and deoD [NT01CX_RS07175] | -
AMP:diphosphate phospho-D-ribosyltransferase | PRPP + Adenine => PPi + AMP + H+ | cytosol | 2.4.2.7, 2.4.2.8 | NT01CX_RS04800 | -
Adenosine:phosphate alpha-D-ribosyltransferase | Phosphate + Adenosine <=> Adenine + Ribose 1-phosphate | cytosol | 2.4.2.1 | NT01CX_RS03125 and deoD [NT01CX_RS07175] | -
guanosine:phosphate alpha-D-ribosyltransferase | Phosphate + Guanosine <=> Guanine + Ribose 1-phosphate | cytosol | 2.4.2.1, 2.4.2.15 | NT01CX_RS03125 and deoD [NT01CX_RS07175] | -
GMP:diphosphate 5-phospho-alpha-D-ribosyltransferase | PRPP + Guanine => PPi + H+ + GMP | cytosol | 2.4.2.22, 2.4.2.7, 2.4.2.8 | hpt [NT01CX_RS00860] and hpt [NT01CX_RS04650] | -
Deoxyguanosine:orthophosphate ribosyltransferase | Phosphate + Deoxyguanosine <=> Guanine + deoxyribose-1-phosphate | cytosol | 2.4.2.1, 2.4.2.4 | NT01CX_RS03125 and deoD [NT01CX_RS07175] | -
Xanthosine:orthophosphate ribosyltransferase | Phosphate + Xanthosine <=> XAN + Ribose 1-phosphate | cytosol | 2.4.2.-, 2.4.2.1 | NT01CX_RS03125 and deoD [NT01CX_RS07175] | -
XMP:pyrophosphate phosphoribosyltransferase | PRPP + XAN => PPi + H+ + XMP | cytosol | 2.4.2.22, 2.4.2.8 | (hpt [NT01CX_RS00860] and hpt [NT01CX_RS04650]) or NT01CX_RS09645 | -
ATP:AMP phosphotransferase | ATP + AMP + H+ <=> 2 ADP | cytosol | 2.7.4.3 | NT01CX_RS01345 | -
1-(5-Phospho-D-ribosyl)-5-amino-4-imidazolecarboxylate carboxy-lyase | H+ + 5'-Phosphoribosyl-4-carboxy-5-aminoimidazole => CO2 + AIR | cytosol | 4.1.1.21 | purE [NT01CX_RS07640] or purE [NT01CX_RS07640] | -
2'-Deoxyguanosine 5'-triphosphate:oxydized-thioredoxin 2'-oxidoreductase | GTP + trdrd => H2O + dGTP + trdox | cytosol | 1.17.4.2 | nrdD [NT01CX_RS01040] | -
ATP:dGDP phosphotransferase | ATP + dGDP <=> ADP + dGTP | cytosol | 2.7.4.6 | ndk [NT01CX_RS08865] | -
rxn04457 | 5-Hydroxy-2-oxo-4-ureido-2,5-dihydro-1H-imidazole-5-carboxylate => CO2 + (R)-Allantoin | cytosol | - | - | -
5-phosphoribosylamine:diphosphate phospho-alpha-D-ribosyltransferase (glutamate-amidating) | H2O + L-Glutamine + PRPP => PPi + L-Glutamate + H+ + 5-Phosphoribosylamine | cytosol | 2.4.2.14 | purF [NT01CX_RS07630] | -
5-Phospho-D-ribosylamine:glycine ligase (ADP-forming) | ATP + Glycine + 5-Phosphoribosylamine => ADP + Phosphate + H+ + GAR | cytosol | 6.3.4.13 | - | -
ATP:GDP phosphotransferase | ATP + GDP <=> ADP + GTP | cytosol | 2.7.4.6 | ndk [NT01CX_RS08865] | -
ATP:(d)GMP phosphotransferase | ATP + H+ + dGMP <=> ADP + dGDP | cytosol | 2.7.4.12, 2.7.4.8 | gmk [NT01CX_RS06770] | -
1-(5-Phosphoribosyl)-5-amino-4-carboxyimidazole:L-aspartate ligase (ADP-forming) | ATP + L-Aspartate + 5'-Phosphoribosyl-4-carboxy-5-aminoimidazole => ADP + Phosphate + H+ + SAICAR | cytosol | 6.3.2.6 | purC [NT01CX_RS07635] | -
ATP:IDP phosphotransferase | ATP + IDP <=> ADP + ITP | cytosol | 2.7.4.6 | ndk [NT01CX_RS08865] | -
ADPribose ribophosphohydrolase | H2O + ADPribose => AMP + 2 H+ + ribose-5-phosphate | cytosol | 3.6.1.-, 3.6.1.13, 3.6.1.21 | NT01CX_RS05685 and NT01CX_RS08870 | -
2'-Deoxyadenosine 5'-diphosphate:oxidized-thioredoxin 2'-oxidoreductase | ADP + trdrd => H2O + dADP + trdox | cytosol | 1.17.4.1 | NT01CX_RS07350 or NT01CX_RS07355 | -
ATP:dAMP phosphotransferase | ATP + H+ + dAMP <=> ADP + dADP | cytosol | 2.7.4.11, 2.7.4.3 | NT01CX_RS01345 | -
ATP:dADP phosphotransferase | ATP + dADP <=> ADP + dATP | cytosol | 2.7.4.6 | ndk [NT01CX_RS08865] | -
ATP:GTP 3'-diphosphotransferase | ATP + GTP <=> AMP + 2 H+ + Guanosine 5'-triphosphate,3'-diphosphate | cytosol | 2.7.6.5 | NT01CX_RS04805 or yjbM [NT01CX_RS02490] | -
ATP diphosphate-lyase (cyclizing; 3',5'-cyclic-AMP-forming) | ATP => PPi + H+ + cAMP | cytosol | 4.6.1.1 | NT01CX_RS02530 or NT01CX_RS02530 | -
2',3'-Cyclic AMP 3'-nucleotidohydrolase | H2O + 2',3'-Cyclic AMP => H+ + 3'-AMP | cytosol | 3.1.4.16 | NT01CX_RS08740 | -
2',3'-Cyclic GMP 3'-nucleotidohydrolase | H2O + 2',3'-Cyclic GMP => H+ + Gp | cytosol | 3.1.4.16 | NT01CX_RS08740 | -
2'-Deoxyguanosine 5'-diphosphate:oxidized-thioredoxin 2'-oxidoreductase | GDP + trdrd => H2O + dGDP + trdox | cytosol | 1.17.4.1 | NT01CX_RS07350 or NT01CX_RS07355 | -
2'-Deoxyadenosine 5'-triphosphate:oxydized-thioredoxin 2'-oxidoreductase | ATP + trdrd => H2O + dATP + trdox | cytosol | 1.17.4.2 | nrdD [NT01CX_RS01040] | -

Subsystem: Purine metabolism